Carotenoid biosynthesis in Lactiplantibacillus plantarum WCFS1
Subsystem of LPL_RA1 (Devlin-Moyer/macaw), a genome-scale metabolic model of Lactiplantibacillus plantarum WCFS1. It holds 10 reactions and 2 genes.

1. geranylgeranyl-diphosphate:geranylgeranyl-diphosphate geranylgeranyltransferase (R02065), EC 2.5.1.32, 2.5.1.99
   2 Geranylgeranyl diphosphate <=> Diphosphate + Prephytoene diphosphate  (system)
   Genes: lp_3263

2. prephytoene diphosphate:geranylgeranyl-diphosphate geranylgeranyltransferase (R04218), EC 2.5.1.32
   Prephytoene diphosphate <=> Diphosphate + 15-cis-Phytoene  (system)
   Genes: lp_3263

3. 15-cis-phytoene:acceptor oxidoreductase (R09692), EC 1.3.99.28, 1.3.99.29, 1.3.99.30, 1.3.99.31
   Acceptor + 15-cis-Phytoene <=> Reduced acceptor + all-trans-Phytofluene  (system)
   Genes: lp_3262

4. 15-cis-phytoene:acceptor oxidoreductase (R04787), EC 1.3.5.5, 1.3.99.28, 1.3.99.29, 1.3.99.30
   Acceptor + all-trans-Phytofluene <=> Reduced acceptor + all-trans-zeta-Carotene  (system)
   Genes: lp_3262

5. zeta-Carotene, hydrogen-donor:oxygen oxidoreductase (R04798), EC 1.3.5.6, 1.3.99.26, 1.3.99.28, 1.3.99.30
   Oxygen + Reduced acceptor + all-trans-zeta-Carotene <=> 2 H2O + Acceptor + all-trans-Neurosporene  (system)
   Genes: lp_3262

6. Neurosporene, hydrogen-donor:oxygen oxidoreductase (R04800), EC 1.3.5.6, 1.3.99.26, 1.3.99.30, 1.3.99.31
   Oxygen + Reduced acceptor + all-trans-Neurosporene <=> 2 H2O + Acceptor + Lycopene  (system)
   Genes: lp_3262

7. prephytoene diphosphate:geranylgeranyl-diphosphate geranylgeranyltransferase (R07270), EC 2.5.1.32, 2.5.1.99
   Prephytoene diphosphate => Diphosphate + all-trans-Phytoene  (system)
   Genes: lp_3263

8. presqualene-diphosphate diphosphate-lyase (15-cis-4,4'-diapophytoene-forming) (R09793), EC 2.5.1.96
   Presqualene diphosphate => Diphosphate + 4,4'-Diapophytoene  (system)
   Genes: lp_3263

9. 4,4'-diapophytoene:FAD oxidoreductase (R07653), EC 1.3.8.2
   3 FAD + 4,4'-Diapophytoene => 3 FADH2 + 4,4'-Diaponeurosporene  (system)
   Genes: lp_3262

10. 4,4'-diapophytoene:FAD oxidoreductase (R09746), EC 1.3.8.2
   FAD + 4,4'-Diaponeurosporene => FADH2 + 4,4'-Diapolycopene  (system)
   Genes: lp_3262